Synthesis and degradation of ketone bodies in Sinorhizobium medicae (strain WSM419)
Subsystem of Path2Models BMID000000141224, a genome-scale metabolic model of Sinorhizobium medicae (strain WSM419). It holds 3 reactions and 9 genes.
The model assigns no subsystems; reactions are grouped by the KEGG pathway of their KEGG reaction, so a group may be only a fragment of its pathway. Arrows are two-way because the pipeline did not curate directions.

1. Acetyl-CoA:acetyl-CoA C-acetyltransferase, EC 2.3.1.16, 2.3.1.9
   CoA + acetoacetyl-CoA(4-) ⇌ 2 acetyl-CoA(4-)  (intracellular)
   Genes: Smed_0145 or Smed_0499 or Smed_1439 or Smed_3117 or Smed_5094 or Smed_5096
   KEGG R00238

2. (S)-3-hydroxy-3-methylglutaryl-CoA acetoacetate-lyase (acetyl-CoA-forming), EC 4.1.3.4
   acetoacetate + acetyl-CoA(4-) ⇌ (3S)-3-hydroxy-3-methylglutaryl-CoA(5-)  (intracellular)
   Genes: Smed_4536 or MetaCyc_GJAL_4598_MONOMER
   KEGG R01360

3. (R)-3-Hydroxybutanoate:NAD+ oxidoreductase, EC 1.1.1.30
   (R)-3-hydroxybutanoate + NAD(+) ⇌ H(+) + NADH(2-) + acetoacetate  (intracellular)
   Genes: Smed_4500
   KEGG R01361

Genes: Smed_0145, Smed_0499, Smed_1439, Smed_3117, Smed_5094, Smed_5096, Smed_4536, MetaCyc_GJAL_4598_MONOMER, Smed_4500